AGORA2 Acinetobacter baumannii ABNIH5: Nucleotide interconversion
Organism: Acinetobacter baumannii ABNIH5
56 reactions and 35 genes.

1. Adenylate Kinase (ADK1), EC 2.7.4.3
   AMP + ATP <=> 2 ADP  (cytosol)
   Genes: 1094469.3.1817_17.peg

2. adenylate kinase (Inorganic triphosphate) (ADK2), EC 2.7.4.3
   AMP + triphosphate(5-) <=> ADP + Diphosphate  (cytosol)
   Genes: Acinetobacter_baumannii_ABNIH5__.RAST.CDS.1880

3. Adentylate Kinase (GTP) (ADK3), EC 2.7.4.10, 2.7.4.4
   AMP + GTP <=> ADP + GDP  (cytosol)
   Genes: 1094469.3.1817_17.peg

4. Adenylate Cyclase (ADNCYC), EC 4.6.1.1
   ATP => 3,5-cyclic AMP(1-) + Diphosphate  (cytosol)
   Genes: (Acinetobacter_baumannii_ABNIH5__.RAST.CDS.2980 or Acinetobacter_baumannii_ABNIH5__.RAST.CDS.522) or (Acinetobacter_baumannii_ABNIH5__.RAST.CDS.522 or Acinetobacter_baumannii_ABNIH5__.RAST.CDS.2980)

5. ADPribose Diphosphatase (ADPRDP), EC 3.6.1.13
   ADPribose + H2O => AMP + 2 H+ + alpha-D-Ribose 5-phosphate  (cytosol)
   Genes: Acinetobacter_baumannii_ABNIH5__.RAST.CDS.3323

6. Adenylosuccinate Synthase (ADSS), EC 6.3.4.4
   L-aspartate + GTP + IMP => N6-(1,2-Dicarboxyethyl)-AMP + GDP + 2 H+ + phosphate  (cytosol)
   Genes: 1094469.3.2015.peg

7. Ap4A hydrolase (AP4AH), EC 3.6.1.41
   P(1),P(4)-bis(5-adenosyl) tetraphosphate(4-) + H2O => 2 ADP + 2 H+  (cytosol)
   Genes: Acinetobacter_baumannii_ABNIH5__.RAST.CDS.3824

8. 3, 5-Bisphosphate Nucleotidase (BPNT), EC 3.1.3.7, 3.1.3.97
   H2O + adenosine 3,5-bismonophosphate(4-) => AMP + phosphate  (cytosol)
   Genes: Acinetobacter_baumannii_ABNIH5__.RAST.CDS.532

9. Cytidylate Kinase (CMP) (CYTK1), EC 2.7.4.14, 2.7.4.25
   ATP + CMP <=> ADP + CDP  (cytosol)
   Genes: Acinetobacter_baumannii_ABNIH5__.RAST.CDS.370

10. adenylate kinase (CTP) (ADK5)
   AMP + CTP <=> ADP + CDP  (cytosol)
   Genes: 1094469.3.1817_17.peg

11. Nucleoside-Diphosphate Kinase (ATP:CDP) (NDPK3), EC 2.7.4.6
   ATP + CDP <=> ADP + CTP  (cytosol)
   Genes: Acinetobacter_baumannii_ABNIH5__.RAST.CDS.1007

12. dCTP deaminase (DCTPD2), EC 3.5.4.13
   CTP + H2O + H+ => Ammonium + UTP  (cytosol)
   Genes: Acinetobacter_baumannii_ABNIH5__.RAST.CDS.2458

13. CTP Synthase (NH3) (CTPS1), EC 6.3.4.2
   ATP + Ammonium + UTP => ADP + CTP + 2 H+ + phosphate  (cytosol)
   Genes: Acinetobacter_baumannii_ABNIH5__.RAST.CDS.3192

14. Nucleoside-Diphosphate Kinase (ATP:UDP) (NDPK2), EC 2.7.4.6
   ATP + UDP <=> ADP + UTP  (cytosol)
   Genes: 1094469.3.970_16.peg

15. Uridine triphosphate:AMP phosphotransferase (UTPATPT), EC 2.7.4.10
   AMP + UTP <=> ADP + UDP  (cytosol)
   Genes: 1094469.3.1817_17.peg

16. Ribonucleoside-Diphosphate Reductase (CDP) (RNDR3), EC 1.17.4.1
   CDP + Reduced thioredoxin => dCDP + H2O + Oxidized thioredoxin  (cytosol)
   Genes: (Acinetobacter_baumannii_ABNIH5__.RAST.CDS.2416 or Acinetobacter_baumannii_ABNIH5__.RAST.CDS.58) or (Acinetobacter_baumannii_ABNIH5__.RAST.CDS.59 or Acinetobacter_baumannii_ABNIH5__.RAST.CDS.2418)

17. adenylate kinase (dCTP) (ADK8)
   AMP + dCTP <=> ADP + dCDP  (cytosol)
   Genes: 1094469.3.1817_17.peg

18. Cytidylate Kinase (dCMP) (CYTK2), EC 2.7.4.13, 2.7.4.14, 2.7.4.25
   ATP + dCMP <=> ADP + dCDP  (cytosol)
   Genes: Acinetobacter_baumannii_ABNIH5__.RAST.CDS.370

19. Nucleoside-Diphosphate Kinase (ATP:dCDP) (NDPK7), EC 2.7.4.6
   ATP + dCDP <=> ADP + dCTP  (cytosol)
   Genes: Acinetobacter_baumannii_ABNIH5__.RAST.CDS.1007

20. dCTP deaminase (DCTPD), EC 3.5.4.13
   dCTP + H2O + H+ => dUTP + Ammonium  (cytosol)
   Genes: Acinetobacter_baumannii_ABNIH5__.RAST.CDS.2458

21. adenylate kinase (dUTP) (ADK11)
   AMP + dUTP <=> ADP + dUDP  (cytosol)
   Genes: 1094469.3.1817_17.peg

22. Nucleoside-Diphosphate Kinase (ATP:dUDP) (NDPK6), EC 2.7.4.6
   ATP + dUDP <=> ADP + dUTP  (cytosol)
   Genes: Acinetobacter_baumannii_ABNIH5__.RAST.CDS.1007

23. Deoxyguanylate Kinase (dGMP:ATP) (DGK1), EC 2.7.4.12, 2.7.4.13, 2.7.4.8
   ATP + dGMP <=> ADP + dGDP  (cytosol)
   Genes: Acinetobacter_baumannii_ABNIH5__.RAST.CDS.89 or Acinetobacter_baumannii_ABNIH5__.RAST.CDS.139

24. adenylate kinase (dGTP) (ADK9)
   AMP + dGTP <=> ADP + dGDP  (cytosol)
   Genes: 1094469.3.1817_17.peg

25. Nucleoside-Diphosphate Kinase (ATP:dGDP) (NDPK5), EC 2.7.4.6
   ATP + dGDP <=> ADP + dGTP  (cytosol)
   Genes: Acinetobacter_baumannii_ABNIH5__.RAST.CDS.1007

26. Deoxyuridine Phosphorylase (DURIPP), EC 2.4.2.1, 2.4.2.2, 2.4.2.3, 2.4.2.4
   Deoxyuridine + phosphate <=> 2-Deoxy-D-ribose 1-phosphate + uracil  (cytosol)
   Genes: Acinetobacter_baumannii_ABNIH5__.RAST.CDS.929

27. hypoxanthine dehydrogenase (HXAND), EC 1.17.1.4
   H2O + Hypoxanthine + NAD+ => H+ + NADH + Xanthine  (cytosol)
   Genes: Acinetobacter_baumannii_ABNIH5__.RAST.CDS.3775 or Acinetobacter_baumannii_ABNIH5__.RAST.CDS.3776 or Acinetobacter_baumannii_ABNIH5__.RAST.CDS.3776

28. Purine-Nucleoside Phosphorylase (Xanthosine) (PUNP7), EC 2.4.2.-, 2.4.2.1
   phosphate + xanthosine <=> alpha-D-Ribose 1-phosphate + Xanthine  (cytosol)
   Genes: Acinetobacter_baumannii_ABNIH5__.RAST.CDS.929

29. Purine-Nucleoside Phosphorylase (Adenosine) (PUNP1), EC 2.4.2.1
   Adenosine + phosphate <=> Adenine + alpha-D-Ribose 1-phosphate  (cytosol)
   Genes: Acinetobacter_baumannii_ABNIH5__.RAST.CDS.929

30. IMP Dehydrogenase (IMPD), EC 1.1.1.205
   H2O + IMP + NAD+ => H+ + NADH + Xanthosine 5-phosphate  (cytosol)
   Genes: 1094469.3.3264_19.peg

31. GMP Synthase (GMPS2), EC 6.3.5.2
   ATP + L-glutamine + H2O + Xanthosine 5-phosphate => AMP + L-glutamate + GMP + 2 H+ + Diphosphate  (cytosol)
   Genes: 1094469.3.1587_17.peg

32. Guanylate Kinase (GMP:ATP) (GK1), EC 2.7.4.8
   ATP + GMP <=> ADP + GDP  (cytosol)
   Genes: Acinetobacter_baumannii_ABNIH5__.RAST.CDS.139 or Acinetobacter_baumannii_ABNIH5__.RAST.CDS.89

33. guanylate kinase (GMPdATP) (GK2), EC 2.7.4.8
   dATP + GMP <=> dADP + GDP  (cytosol)
   Genes: Acinetobacter_baumannii_ABNIH5__.RAST.CDS.89 or Acinetobacter_baumannii_ABNIH5__.RAST.CDS.139

34. adenylate kinase (dATP) (ADK7)
   AMP + dATP <=> ADP + dADP  (cytosol)
   Genes: 1094469.3.1817_17.peg

35. Nucleoside-Diphosphate Kinase (ATP:dADP) (NDPK8), EC 2.7.4.6
   ATP + dADP <=> ADP + dATP  (cytosol)
   Genes: Acinetobacter_baumannii_ABNIH5__.RAST.CDS.1007

36. ATP:AMP Phosphotransferase Ec:2.7.4.11 (r0345)
   ATP + dAMP(2-) <=> ADP + dADP  (cytosol)
   Genes: Acinetobacter_baumannii_ABNIH5__.RAST.CDS.1880

37. 5-Nucleotidase (GMP) (NTD9), EC 3.1.3.5
   GMP + H2O => Guanosine + phosphate  (cytosol)
   Genes: Acinetobacter_baumannii_ABNIH5__.RAST.CDS.397

38. 5-Nucleotidase (XMP) (NTD10), EC 3.1.3.5
   H2O + Xanthosine 5-phosphate => phosphate + xanthosine  (cytosol)
   Genes: Acinetobacter_baumannii_ABNIH5__.RAST.CDS.397

39. Nucleoside-Diphosphate Kinase (ATP:GDP) (NDPK1), EC 2.7.4.6
   ATP + GDP <=> ADP + GTP  (cytosol)
   Genes: Acinetobacter_baumannii_ABNIH5__.RAST.CDS.1007

40. 5-Nucleotidase (dAMP) (NTD6), EC 3.1.3.5, 3.1.3.89
   dAMP(2-) + H2O => 2-deoxyadenosine + phosphate  (cytosol)
   Genes: Acinetobacter_baumannii_ABNIH5__.RAST.CDS.397

41. Deoxyadenosine Deaminase (DADA), EC 3.5.4.4
   2-deoxyadenosine + H2O + H+ => Deoxyinosine + Ammonium  (cytosol)
   Genes: Acinetobacter_baumannii_ABNIH5__.RAST.CDS.3432 or Acinetobacter_baumannii_ABNIH5__.RAST.CDS.3431 or Acinetobacter_baumannii_ABNIH5__.RAST.CDS.2093

42. 5-Nucleotidase (AMP) (NTD7), EC 3.1.3.5
   AMP + H2O => Adenosine + phosphate  (cytosol)
   Genes: Acinetobacter_baumannii_ABNIH5__.RAST.CDS.397

43. 5-Nucleotidase (dGMP) (NTD8), EC 3.1.3.5, 3.1.3.89
   dGMP + H2O => Deoxyguanosine + phosphate  (cytosol)
   Genes: Acinetobacter_baumannii_ABNIH5__.RAST.CDS.397

44. guanosine-3,5-bis(diphosphate) 3-diphosphatase (PPGPPDP), EC 3.1.7.2
   H2O + Guanosine 3,5-bis(diphosphate) => GDP + Diphosphate  (cytosol)
   Genes: Acinetobacter_baumannii_ABNIH5__.RAST.CDS.137 or Acinetobacter_baumannii_ABNIH5__.RAST.CDS.800

45. Ribonucleoside-Diphosphate Reductase (ADP) (RNDR1), EC 1.17.4.1
   ADP + Reduced thioredoxin => dADP + H2O + Oxidized thioredoxin  (cytosol)
   Genes: (Acinetobacter_baumannii_ABNIH5__.RAST.CDS.2416 or Acinetobacter_baumannii_ABNIH5__.RAST.CDS.58) or (Acinetobacter_baumannii_ABNIH5__.RAST.CDS.2418 or Acinetobacter_baumannii_ABNIH5__.RAST.CDS.59)

46. Ribonucleoside-Diphosphate Reductase (GDP) (RNDR2), EC 1.17.4.1
   GDP + Reduced thioredoxin => dGDP + H2O + Oxidized thioredoxin  (cytosol)
   Genes: (Acinetobacter_baumannii_ABNIH5__.RAST.CDS.2416 or Acinetobacter_baumannii_ABNIH5__.RAST.CDS.58) or (Acinetobacter_baumannii_ABNIH5__.RAST.CDS.59 or Acinetobacter_baumannii_ABNIH5__.RAST.CDS.2418)

47. Ribonucleoside-Diphosphate Reductase (UDP) (RNDR4), EC 1.17.4.1
   Reduced thioredoxin + UDP => dUDP + H2O + Oxidized thioredoxin  (cytosol)
   Genes: (Acinetobacter_baumannii_ABNIH5__.RAST.CDS.2416 or Acinetobacter_baumannii_ABNIH5__.RAST.CDS.58) or (Acinetobacter_baumannii_ABNIH5__.RAST.CDS.59 or Acinetobacter_baumannii_ABNIH5__.RAST.CDS.2418)

48. Sulfate Adenylyltransferase (SADT), EC 2.7.7.4
   ATP + H+ + sulfate => 5-adenylyl sulfate(2-) + Diphosphate  (cytosol)
   Genes: 1094469.3.2544_10.peg or 1094469.3.2545_9.peg

49. Adenylyl-Sulfate Kinase (ADSK), EC 2.7.1.25
   5-adenylyl sulfate(2-) + ATP => ADP + H+ + Phosphoadenosine phosphosulfate  (cytosol)
   Genes: 1094469.3.2545_9.peg

50. Thymidylate Synthase (TMDS), EC 2.1.1.45
   dUMP + 5,10-Methylenetetrahydrofolate => 7,8-Dihydrofolate + dTMP  (cytosol)
   Genes: 1094469.3.1391_20.peg

51. DTMP Kinase (DTMPK), EC 2.7.4.12, 2.7.4.13, 2.7.4.9
   ATP + dTMP => ADP + dTDP  (cytosol)
   Genes: Acinetobacter_baumannii_ABNIH5__.RAST.CDS.3570 or Acinetobacter_baumannii_ABNIH5__.RAST.CDS.944

52. adenylate kinase (dTTP) (ADK10)
   AMP + dTTP <=> ADP + dTDP  (cytosol)
   Genes: 1094469.3.1817_17.peg

53. Nucleoside-Diphosphate Kinase (ATP:dTDP) (NDPK4), EC 2.7.4.6
   ATP + dTDP <=> ADP + dTTP  (cytosol)
   Genes: Acinetobacter_baumannii_ABNIH5__.RAST.CDS.1007

54. UMP Kinase (UMPK), EC 2.7.4.14, 2.7.4.22, 2.7.4.4
   ATP + UMP <=> ADP + UDP  (cytosol)

55. ITPcytidine 5-phosphotransferase (CYTDK3), EC 2.7.4.14
   Cytidine + ITP(3-) => CMP + H+ + IDP(3-)  (cytosol)
   Genes: Acinetobacter_baumannii_ABNIH5__.RAST.CDS.370

56. Nucleoside-Diphosphate Kinase (ATP:IDP) (NDPK9), EC 2.7.4.6
   ATP + IDP(3-) <=> ADP + ITP(3-)  (cytosol)
   Genes: Acinetobacter_baumannii_ABNIH5__.RAST.CDS.1007